A KEGG organism pathway
Organism: Salmonella enterica subsp. enterica serovar Bovismorbificans (Prokaryotes > Bacteria > Enterobacteria > Salmonella)
Projected from a reference pathway through KEGG orthologs, so not all of it need apply to this organism.

Genes
- secY (BN855_34990): preprotein translocase of IISP family [K03076]
- secE (BN855_42140): preprotein translocase SecE subunit [K03073]
- secG (BN855_33700): preprotein translocase, SecG subunit [K03075]
- secD (BN855_4040): protein-export membrane protein SecD [K03072]
- secF (BN855_4050): protein-export membrane protein SecF [K03074]
- yajC (BN855_4030): preprotein translocase, YajC subunit [K03210]
- BN855_39310: hypothetical protein [K03217]
- secA (BN855_1420): preprotein translocase, SecA subunit [K03070; EC 7.4.2.8]
- BN855_37960: hypothetical protein [K03071]
- yacA (BN855_1410): conserved hypothetical protein [K13301]
- ffh (BN855_27710): signal recognition particle protein [K03106; EC 3.6.5.4]
- ftsY (BN855_36460): cell division protein [K03110]
- BN855_40450: Sec-independent protein translocase protein TatA [K03116]
- BN855_40460: Sec-independent protein translocase protein TatB [K03117]
- tatC (BN855_40470): twin arginine-targeting protein translocase TatC [K03118]
- BN855_6250: twin arginine-targeting protein translocase,TatA/E family [K03425]
- lepB (BN855_26720): signal peptidase I [K03100; EC 3.4.21.89]
- lspA (BN855_490): signal peptidase II [K03101; EC 3.4.23.36]

The pathway described above: Protein export - Salmonella enterica subsp. enterica serovar Bovismorbificans
KEGG pathway senb03060
Class: Genetic Information Processing > Folding, sorting and degradation
